One subsystem of Path2Models BMID000000142715, a genome-scale metabolic model of Desulfitobacterium dehalogenans (strain ATCC 51507 / DSM 9161 / JW/IU-DC1): 1 reaction and 2 genes.
The model assigns no subsystems; reactions are grouped by the KEGG pathway of their KEGG reaction, so a group may be only a fragment of its pathway. Arrows are two-way because the pipeline did not curate directions.

reaction | equation | compartment | EC | gene rule | PMID
R05509 | acetate + acryloyl-CoA(4-) <-> acrylate + acetyl-CoA(4-) | intracellular | 2.8.3.12 | Desde_3601 or Desde_3602 | -

Subsystem: Styrene degradation